Miscellaneous in Homo sapiens
Subsystem of Generic genome-scale metabolic model of Homo sapiens (QuantitativeBiology/ai-hackathon-humangem), a genome-scale metabolic model of Homo sapiens. It holds 81 reactions and 104 genes.

reaction | equation | compartment | EC | gene rule | PMID
thioredoxin-disulfide reductase (NADPH) (ubiquinone) | H+ + NADPH + ubiquinone => NADP+ + ubiquinol | cytosol | 1.8.1.9 | CBR1 or NQO1 | 12435734, 7005231, 8577704, 8999974, 16569397
NAD(P)H quinone dehydrogenase (ubiquinone) | H+ + NADH + ubiquinone => NAD+ + ubiquinol | cytosol | 1.8.1.9 | NQO1 | 12435734, 8577704, 8999974, 9271353
stearoyl-CoA desaturase (ferrocytochrome B5) | 2 ferrocytochrome B5 + 2 H+ + O2 + palmitoyl-CoA => 2 ferricytochrome B5 + 2 H2O + palmitoleoyl-CoA | cytosol | 1.14.19.1 | SCD or SCD5 | 15907797, 17530838, 18286258
stearoyl-CoA desaturase (ferrocytochrome B5) | 2 ferrocytochrome B5 + 2 H+ + O2 + stearoyl-CoA => 2 ferricytochrome B5 + 2 H2O + oleoyl-CoA | cytosol | 1.14.19.1 | SCD or SCD5 | 15907797, 17530838, 18286258
alkaline phosphatase, biomineralization associated | 6-[(1S,2R)-1,2-dihydroxy-3-triphosphooxypropyl]-7,8-dihydropterin + 3 H2O <=> dihydroneopterin + 2 H+ + 3 Pi | extracellular | 3.1.3.1 | ALPL | 1730777
3, 4-Dihydroxymandelaldehyde:NAD+ Oxidoreductase Tyrosine Metabolism | 3,4-dihydroxymandelaldehyde + H2O + NAD+ => 3,4-dihydroxymandelate + 2 H+ + NADH | mitochondria | 1.2.1.5 | ALDH3B1 or ALDH3A1 or ALDH3B2 or ALDH1A3 | 10424772, 11958479, 3466164 Closed in the default model.
3, 4-Dihydroxymandelaldehyde:NADP+ Oxidoreductase Tyrosine Metabolism | 3,4-dihydroxymandelaldehyde + H2O + NADP+ => 3,4-dihydroxymandelate + 2 H+ + NADPH | mitochondria | 1.2.1.5 | ALDH3B1 or ALDH3A1 or ALDH3B2 | 11790142, 12604221 Closed in the default model.
3-Methoxy-4-Hydroxyphenylacetaldehyde:NAD+ Oxidoreductase Tyrosine Metabolism | 3-methoxy-4-hydroxyphenylacetaldehyde + H2O + NAD+ => 2 H+ + homovanillate + NADH | mitochondria | 1.2.1.5 | ALDH3B1 or ALDH3A1 or ALDH3B2 or ALDH1A3 | 17379813, 18621017 Closed in the default model.
3-Methoxy-4-Hydroxyphenylacetaldehyde:NADP+ Oxidoreductase Tyrosine Metabolism | 3-methoxy-4-hydroxyphenylacetaldehyde + H2O + NADP+ => 2 H+ + homovanillate + NADPH | mitochondria | 1.2.1.5 | ALDH3B1 or ALDH3A1 or ALDH3B2 | 1898068 Closed in the default model.
3-Methoxy-4-Hydroxyphenylglycolaldehyde:NAD+ Oxidoreductase Tyrosine Metabolism | 3-methoxy-4-hydroxyphenylglycolaldehyde + H2O + NAD+ => 2 H+ + NADH + vanillylmandelate | mitochondria | 1.2.1.5 | ALDH3B1 or ALDH3A1 or ALDH3B2 or ALDH1A3 | 17379813, 18621017 Closed in the default model.
3-Methoxy-4-Hydroxyphenylglycolaldehyde:NADP+ Oxidoreductase Tyrosine Metabolism | 3-methoxy-4-hydroxyphenylglycolaldehyde + H2O + NADP+ => 2 H+ + NADPH + vanillylmandelate | mitochondria | 1.2.1.5 | ALDH3B1 or ALDH3A1 or ALDH3B2 | 17379813, 18621017 Closed in the default model.
Uroporphyrinogen I Carboxy-Lyase | 4 H+ + uroporphyrinogen I <=> 4 CO2 + coproporphyrinogen I | extracellular | 4.1.1.37 | UROD | 17360334
Sterol O-Acyltransferase | (2E)-hexadecenoyl-CoA + cholesterol => cholesterol-ester-palmn + CoA | endoplasmic reticulum | 2.3.1.26 | SOAT1 or SOAT2 | 2760547, 7822296, 9242919
Glycerol-3-Phosphate 1-O-Acyltransferase | (2E)-hexadecenoyl-CoA + sn-glycerol-3-phosphate => 1-acylglycerol-3P-palmn + CoA | cytosol | 2.3.1.15 | GPAT3 or GPAT4 | 12573444, 17170135, 17389595
galactosidase beta (GM1) | GM1 + H2O => galactose + GM2 | extracellular | 3.2.1.23 | GLB1 | 12133002, 4475632, 5810070
2-Deoxyuridine 5-Diphosphate:Oxidized-Thioredoxin 2-Oxidoreductase | dADP + H2O + oxidized thioredoxin => ADP + thioredoxin | mitochondria | 1.17.4.1 | (RRM2B and TXN2 and RRM1 and RRM2) or (RRM2B and TXN and RRM1 and RRM2) | 5553404, 5671058
2-Deoxyuridine 5-Diphosphate:Oxidized-Thioredoxin 2-Oxidoreductase | dGDP + H2O + oxidized thioredoxin => GDP + thioredoxin | mitochondria | 1.17.4.1 | (RRM2B and TXN2 and RRM1 and RRM2) or (RRM2B and TXN and RRM1 and RRM2) | 5553404, 5671058
long-chain-acyl-CoA dehydrogenase | gamma-linolenoyl-CoA + 4 H+ + 2 malonyl-CoA + 2 NADPH + 2 O2 => 4 CO2 + 2 CoA + dihomo-gamma-linolenoyl-CoA + 2 H2O + 2 NADP+ | endoplasmic reticulum | 2.3.1.86 | - | -
Dihydrolipoyl Dehydrogenase | H+ + H2O2 + thiocyanate => H2O + hypothiocyanite | extracellular | 1.8.1.4 | LPO | 11013238, 9665099 Closed in the default model.
Dihydrolipoyl Dehydrogenase | H+ + H2O2 + thiocyanate <=> H2O + hypothiocyanite | lysosome | 1.8.1.4 | MPO or PRDX6 | 11013238, 9665099
angiotensin I converting enzyme (beta-casomorphin) | beta-casomorphin + H2O => beta-casomorphin (1-6) + isoleucine | extracellular | 3.4.17.23 | ACE2 | 10969042, 11815627 Closed in the default model.
angiotensin I converting enzyme (neocasomorphin) | H2O + neocasomorphin => isoleucine + neocasomorphin (1-5) | extracellular | 3.1.6.2 | ACE2 | 10969042, 11815627 Closed in the default model.
angiotensin I converting enzyme (apelin-13) | apelin-13 + H2O => apelin-(1-12) + phenylalanine | extracellular | 3.4.17.23 | ACE2 | 10969042, 11384769, 11815627 Closed in the default model.
Peroxidase | 3 H2O2 + 2 cyanosulfurous acid anion => 6 H+ + 2 H2O + 2 sulfite + 2 Cyanate | cytosol | 1.11.1.7 | TPO or PRDX6 | 11013238
Peroxidase | 3 H2O2 + 2 cyanosulfurous acid anion => 6 H+ + 2 H2O + 2 sulfite + 2 Cyanate | extracellular | 1.11.1.7 | LPO | 11013238 Closed in the default model.
Peroxidase | 3 H2O2 + 2 cyanosulfurous acid anion => 6 H+ + 2 H2O + 2 sulfite + 2 Cyanate | lysosome | 1.11.1.7 | MPO or PRDX6 | 11013238
Peroxidase | 3 H2O2 + 2 cyanosulfurous acid anion => 6 H+ + 2 H2O + 2 sulfite + 2 Cyanate | nucleus | 1.11.1.7 | MPO | 11013238 Closed in the default model.
Neurolysin | H2O + neurotensin <=> neurotensin 1-10 + neurotensin 11-13 | mitochondria | 3.4.24.16 | NLN | 11284698, 8869556, 9257187
Thimet Oligopeptidase | 2 H2O + Dynorphin B <=> dynorphin A-(1-5) + Dynorphin B (10-13) + Dynorphin B (6-9) | cytosol | 3.4.24.15 | - | 11284698, 8373360
2',3'-Cyclic-Nucleotide 3'-Phosphodiesterase | 2,3-cyclic-UMP + H2O <=> 3-UMP + H+ | extracellular | 3.1.4.37 | CNP | 12225906
Steroid 21-Monooxygenase | allopregnanolone + H+ + NADH + O2 => 21-hydroxyallopregnanolone + H2O + NAD+ | endoplasmic reticulum | 1.14.14.16 | CYP21A2 | 12376740 Closed in the default model.
8-Dehydrocholesterol hydroxylation | H+ + NADH + O2 + 8-Dehydrocholesterol => H2O + NAD+ + 27Alpha-Hydroxy-8-Dehydrocholesterol | cytosol | - | - | 11254748, 12581873
cytochrome P450 (8-Dehydrocholesterol) | H+ + NADH + O2 + 8-Dehydrocholesterol => H2O + NAD+ + 27Alpha-Hydroxy-8-Dehydrocholesterol | mitochondria | 1.14.15.15 | CYP27A1 | 11254748, 12581873 Closed in the default model.
Chymase | 2 H2O + kinetensin => kinetensin 1-7 + leucine + phenylalanine | extracellular | 3.4.21.39 | CMA1 | 1800960 Closed in the default model.
Carboxypeptidase A | H2O + kinetensin => kinetensin 1-8 + leucine | extracellular | 3.4.17.1 | CPA1 or CPA2 or CPA5 or CPA6 | 1800960 Closed in the default model.
Tripeptidyl-Peptidase I | H2O + neuromedin B <=> neuromedin B(1-3) + neuromedin B(4-10) | lysosome | 3.4.14.9 | TPP1 | 12038963
Carboxypeptidase A | H2O + neuromedin N => leucine + neuromedin N(1-4) | extracellular | 3.4.17.1 | CPA1 or CPA2 or CPA5 or CPA6 | 1309362 Closed in the default model.
Glucuronosyltransferase | 3-carboxy-alpha-chromanol + UDP-glucuronate => alpha-CEHC-glucuronide + UDP | endoplasmic reticulum | 2.4.1.17 | UGT2B10 or UGT2B28 or UGT2B4 or UGT1A6 or UGT2B7 or UGT2B15 or UGT2B17 or UGT2B11 or UGT1A5 or UGT1A9 or UGT1A1 or UGT1A10 or UGT1A3 or UGT1A7 or UGT1A4 | 10191290
Glucuronosyltransferase | gamma-carboxyethyl-hydroxychroman + UDP-glucuronate => gamma-CEHC-glucuronide + UDP | endoplasmic reticulum | 2.4.1.17 | UGT2B10 or UGT2B28 or UGT2B4 or UGT1A6 or UGT2B7 or UGT2B15 or UGT2B17 or UGT2B11 or UGT1A5 or UGT1A9 or UGT1A1 or UGT1A10 or UGT1A3 or UGT1A7 or UGT1A4 | 10191290
glutathione transferase (5-Ht-Moduline) | H2O + 5-Ht-Moduline <=> L-Leucyl-L-Serine + L-Alanyl-L-Leucine | cytosol | 2.5.1.18 | - | 10440096
Peptidyl-Dipeptidase A | H2O + N-acetyl-seryl-aspartyl-lysyl-proline => lysyl-proline + N-acetyl-seryl-aspartate | extracellular | 3.4.15.1 | ACE2 or ACE | 11244003 Closed in the default model.
Quinine 3-Monooxygenase | H+ + NADPH + O2 + Diazepam => formaldehyde + H2O + NADP+ + Nordazepam | cytosol | 1.14.14.55 | - | 9586962
Quinine 3-Monooxygenase | H+ + NADPH + O2 + Diazepam => formaldehyde + H2O + NADP+ + Nordazepam | endoplasmic reticulum | 1.14.14.55 | CYP3A4 | 9586962 Closed in the default model.
Peroxidase | chloride + H+ + H2O2 => H2O + hypochlorite | extracellular | 1.11.1.7 | LPO | 10753880 Closed in the default model.
Peroxidase | H+ + hypochlorite + nitrite => H2O + nitryl-chloride | extracellular | 1.11.1.7 | LPO | 9450756 Closed in the default model.
Peroxidase | chloride + H+ + H2O2 <=> H2O + hypochlorite | lysosome | 1.11.1.7 | MPO or PRDX6 | 10753880
Peroxidase | H+ + hypochlorite + nitrite <=> H2O + nitryl-chloride | lysosome | 1.11.1.7 | MPO or PRDX6 | 9450756
Peroxidase | chloride + H+ + H2O2 => H2O + hypochlorite | nucleus | 1.11.1.7 | MPO | 10753880 Closed in the default model.
Peroxidase | H+ + hypochlorite + nitrite => H2O + nitryl-chloride | nucleus | 1.11.1.7 | MPO | 9450756 Closed in the default model.
Beta-Glucuronidase | gamma-CEHC-glucuronide + H2O => gamma-carboxyethyl-hydroxychroman + glucuronate + H+ | extracellular | 3.2.1.31 | KL | 10191290 Closed in the default model.
Beta-Glucuronidase | gamma-CEHC-glucuronide + H2O <=> gamma-carboxyethyl-hydroxychroman + glucuronate + H+ | lysosome | 3.2.1.31 | GUSB | 10191290
Beta-Glucuronidase | alpha-CEHC-glucuronide + H2O <=> 3-carboxy-alpha-chromanol + glucuronate + H+ | lysosome | 3.2.1.31 | GUSB | 10191290, 10690708, 11087858, 11818531
Glucuronosyltransferase | UDP-glucuronate + 2-Hydroxyamino-3,8-Dimethylimidazo[4,5-F]Quinoxaline => H+ + UDP + 2-Hydroxyamino-Meiqx-N2-(Beta-1-Glucosiduronyl)-2-Hydroxyamino-3,8-Dimethylimidazo[4,5-F]Quinoxaline | cytosol | 2.4.1.17 | UGT1A1 | 10537291
Glucuronosyltransferase | UDP-glucuronate + 2-Hydroxyamino-3,8-Dimethylimidazo[4,5-F]Quinoxaline => H+ + UDP + 2-Hydroxyamino-Meiqx-N2-(Beta-1-Glucosiduronyl)-2-Hydroxyamino-3,8-Dimethylimidazo[4,5-F]Quinoxaline | endoplasmic reticulum | 2.4.1.17 | UGT2B10 or UGT2B28 or UGT2B4 or UGT1A6 or UGT2B7 or UGT2B15 or UGT2B17 or UGT2B11 or UGT1A5 or UGT1A9 or UGT1A1 or UGT1A10 or UGT1A3 or UGT1A7 or UGT1A4 | 10537291
DHA to 10-peroxy-docosahexaenoate conversion | 3 DHA + 5 H+ + 5 O2- => 3 10-peroxy-docosahexaenoate + 4 H2O | cytosol | - | - | 10694406
Beta-Glucuronidase | alpha-CEHC-glucuronide + H2O => 3-carboxy-alpha-chromanol + glucuronate + H+ | extracellular | 3.2.1.31 | KL | 10191290, 10690708, 11087858, 11818531 Closed in the default model.
leukotriene-B4 20-monooxygenase (3-(methylthio)propionic acid) | 3-(methylthio)propionic acid <=> Acrylate + Methanethiol | cytosol | 1.14.14.94 | - | 479166
carbonate hydro-lyase (carbon-dioxide-forming) | CO2 + H2O <=> H+ + HCO3- | cytosol | 4.2.1.1 | CA2 or CA1 or CA3 or CA7 or CA13 | -
methanol:hydrogen-peroxide oxidoreductase | H2O2 + methanol => formaldehyde + 2 H2O | cytosol | 1.11.1.6, 1.11.1.7 | PRDX6 or EPX or CAT or PXDN or LPO | 12054464
methanol:NAD+ oxidoreductase | methanol + NAD+ => formaldehyde + H+ + NADH | cytosol | 1.1.1.244 | ADHFE1 or ADH6 or ADH1A or ADH7 or ADH1B or ADH5 or ADH4 or ADH1C | -
NH4+ to H+ conversion | NH4+ <=> H+ + NH3 | cytosol | - | - | -
NH4+ to H+ conversion | NH4+ <=> H+ + NH3 | extracellular | - | - | -
Triphosphate phosphohydrolase | H2O + triphosphate => H+ + Pi + PPi | cytosol | 3.6.1.25 | - | 11278456
carbonate hydro-lyase (carbon-dioxide-forming) | CO2 + H2O <=> H+ + HCO3- | extracellular | 4.2.1.1 | CA12 or CA2 or CA9 or CA14 or CA6 or CA4 | 10938543, 11493685, 12713833, 12747791, 14640555, 17259996, 17504134, 17826101, 7011879, 7672338
Ferredoxin:NADP+ oxidoreductase | H+ + NADP+ + 2 reduced ferredoxin <=> NADPH + 2 oxidized ferredoxin | mitochondria | 1.18.1.2 | FDXR | -
diphosphate phosphohydrolase | H2O + PPi => H+ + 2 Pi | nucleus | 3.6.1.1 | LHPP or PPA2 or PRUNE1 or PPA1 | -
Triphosphate phosphohydrolase | H2O + triphosphate => H+ + Pi + PPi | mitochondria | - | - | -
peroxidase (methanol) | H2O2 + methanol => formaldehyde + 2 H2O | lysosome | 1.11.1.7, 1.11.1.8, 1.11.2.2 | MPO or PRDX6 or EPX or LPO | -
oxidized dithiothreitol to dithiothreitol conversion | oxidized dithiothreitol + 3-hydroxy-2-methyl-3-phytyl-2,3-dihydronaphthoquinone => dithiothreitol + 2,3-epoxy-2,3-dihydro-2-methyl-3-phytyl-1,4-naphthoquinone | cytosol | - | - | -
P-Cresol Sulfate Formation from P-Cresol | PAPS + P-Cresol => PAP + P-Cresol Sulfate | cytosol | 2.8.2.1 | SULT1A1 | 19667173, 22306194
Indoxyl Formation from Indole | H2O + NADP+ + Indole => 2 H+ + NADPH + Indoxyl | cytosol | 1.14.14.1 | CYP2E1 | 11808865, 12064372, 21343587 Closed in the default model.
Indoxyl Sulfate Formation from Indoxyl | PAPS + Indoxyl => PAP + Indoxyl Sulfate | cytosol | 2.8.2.1 | SULT1A1 | 11808865, 12064372, 21343587
Band Membrane Protein-Methyltransferase | SAM + Band Membrane Protein (Universal, Erythrocyte --> 2.1,3,4.1) <=> H+ + SAH + Band Membrane Protein (Methylated, Universal, Erythrocyte -> 2.1,3,4.1) | cytosol | - | - | 21749716
Oxaloacetate Decarboxylase | H+ + OAA => CO2 + pyruvate | cytosol | 4.1.1.112 | FAHD1 | 25575590
Transport of De-Fuc Form of Pa6, Lysosomal | de-Fuc form of PA6 (wo peptide linkage) [cytosol] <=> de-Fuc form of PA6 (wo peptide linkage) [lysosome] | several | - | - | -
MAR20110 | H+ + OAA => CO2 + pyruvate | mitochondria | 4.1.1.112 | FAHD1 | 25575590
MAR20111 | acetyl-CoA + glyoxalate + H2O => CoA + H+ + malate | mitochondria | 2.3.3.9 | CLYBL | 24334609
MAR20014 | FADH2 + O2 => FAD + H2O2 | peroxisome | - | ACOX1 or ACOX2 or ACOX3 or DAO or DDO or NOS2 or PAOX or PIPOX or XDH | 30378035
MAR20167 | ubiquinone [mitochondria] + FMNH2 [cytosol] <=> FMN [cytosol] + ubiquinol [mitochondria] | several | 1.3.5.2 | DHODH | 34428349
Reduction of alpha-tocopheryl quinone by Complex III | alpha-tocopheryl quinone [cytosol] + 2 ferricytochrome C [mitochondria] + 2 H+ [mitochondria] + 2 ubiquinol [mitochondria] => alpha-tocopheryl hydroquinone [cytosol] + 2 ferrocytochrome C [mitochondria] + 4 H+ [inner mitochondria] + 2 ubiquinone [mitochondria] | several | 7.1.1.8 | UQCRC1 and UQCR11 and UQCRC2 and UQCRB and UQCRQ and UQCRFS1 and UQCRH and CYC1 and UQCR10 and MT-CYB | 16569397
Reduction of alpha-tocopheryl quinone by NADH in cytosol | alpha-tocopheryl quinone + H+ + NADH => alpha-tocopheryl hydroquinone + NAD+ | cytosol | 1.6.5.2 | NQO1 | 9271353